AGORA2 Escherichia coli IAI39: Aminosugar metabolism
Organism: Escherichia coli IAI39
21 reactions and 33 genes.

- N,N-diacetylchitobiose + H2O ⇌ 2 N-acetyl-D-glucosamine in the cytosol. Hexosaminidase (EC 3.2.1.52), encoded by YP_002408020.1. MetaNetX MNXR5635.
- CDPglucose → CDP-4-dehydro-6-deoxy-D-glucose + H2O in the cytosol. CDPglucose 4,6-hydro-lyase (EC 4.2.1.45), encoded by YP_002406714.1 or ECIAI39_0688. MetaNetX MNXR15051.
- UDP-glucosamine ⇌ UDP-galactosamine in the cytosol. UDPglucosamine 4-epimerase, encoded by ECIAI39_0727.
- D-galactosamine-6-phosphate + H2O → Ammonium + D-Tagatose 6-phosphate in the cytosol. Galactosamine-6-phosphate deaminase, encoded by YP_002409492.1.
- ATP + D-Glucosamine → ADP + D-Glucosamine 6-phosphate + H+ in the cytosol. Hexokinase (D-Glucosamine:ATP) (EC 2.7.1.1, 2.7.1.8), encoded by ECIAI39_4229 or ECIAI39_2306. Rhea 10951; KEGG R01961; MetaNetX MNXR100613.
- D-Glucosamine 6-phosphate + H2O → D-Fructose 6-phosphate + Ammonium in the cytosol. Glucosamine-6-Phosphate Deaminase (EC 3.5.99.6), encoded by ECIAI39_0635 or YP_002406661.1. Rhea 12175; KEGG R00765; MetaNetX MNXR99905.
- D-Fructose 6-phosphate + L-glutamine → D-Glucosamine 6-phosphate + L-glutamate in the cytosol. Glutamine-Fructose-6-Phosphate Transaminase (EC 2.6.1.16), encoded by 585057.6.4478.peg. MetaNetX MNXR100107.
- N-acetyl-D-glucosamine 6-phosphate(2-) ⇌ N-Acetyl-D-glucosamine 1-phosphate in the cytosol. Phosphoacetylglucosamine Mutase (EC 5.4.2.3), encoded by YP_002410760.1 or ECIAI39_4915. MetaNetX MNXR95250.
- N-Acetyl-D-glucosamine 1-phosphate + H+ + UTP → Diphosphate + UDP-N-acetyl-alpha-D-glucosamine(2-) in the cytosol. UDP-N-Acetylglucosamine Diphosphorylase (EC 2.7.7.23), encoded by 585057.6.4479_5_4.peg. MetaNetX MNXR105033.
- UDP-N-acetyl-alpha-D-glucosamine(2-) ⇌ UDP-N-acetyl-D-mannosamine in the cytosol. UDP-N-acetylglucosamine 2-epimerase (EC 5.1.3.14), encoded by ECIAI39_3001 or YP_002409351.1 or ECIAI39_3441. MetaNetX MNXR55976.
- H2O + 2 NAD+ + UDP-N-acetyl-D-mannosamine → 3 H+ + 2 NADH + UDP-N-acetyl-D-mannosaminouronate in the cytosol. UDP-N-acetyl-D-mannosamine oxidoreductase (EC 1.1.1.336), encoded by ECIAI39_3000 or YP_002408928.1. MetaNetX MNXR55975.
- H2O + UDP-N-acetyl-alpha-D-glucosamine(2-) ⇌ N-acetyl-D-mannosamine + H+ + UDP in the cytosol. UDP-N-acetyl-D-glucosamine 2-epimerase (Hydrolysis) (EC 3.2.1.183, 5.1.3.14, 5.1.3.7), encoded by ECIAI39_3441 or ECIAI39_3001 or YP_002409351.1. KEGG R00414; MetaNetX MNXR105025.
- N-acetyl-D-mannosamine + H2O + Phosphoenolpyruvate → N-acetylneuraminate + phosphate in the cytosol. N-acetylneuraminate synthase (EC 2.5.1.56, 4.1.3.19), encoded by ECIAI39_3443. MetaNetX MNXR26433.
- N-acetylneuraminate → N-acetyl-D-mannosamine + Pyruvate in the cytosol. N-Acetylneuraminate lyase (EC 4.1.3.3), encoded by (ECIAI39_3714 or YP_002409617.1) or (ECIAI39_3714 or YP_002409617.1). Rhea 23299; KEGG R01811; MetaNetX MNXR95296.
- N-acetyl-D-mannosamine + ATP → N-acetyl-D-mannosamine 6-phosphate(2-) + ADP + H+ in the cytosol. N-Acetyl-D-Mannosamine Kinase (EC 2.7.1.60), encoded by ECIAI39_3711 or YP_002409614.1. Rhea 25256; KEGG R02705; MetaNetX MNXR95805.
- N-acetyl-D-mannosamine 6-phosphate(2-) ⇌ N-acetyl-D-glucosamine 6-phosphate(2-) in the cytosol. N-acetylmannosamine 6-phosphate epimerase (EC 5.1.3.9), encoded by ECIAI39_3712 or YP_002409615.1. MetaNetX MNXR81674.
- N-acetyl-D-glucosamine 6-phosphate(2-) + H2O → Acetate + D-Glucosamine 6-phosphate in the cytosol. N-Acetylglucosamine-6-Phosphate Deacetylase (EC 3.5.1.25), encoded by YP_002409539.1 or YP_002406660.1 or ECIAI39_0634. Rhea 22939; KEGG R02059; MetaNetX MNXR95528.
- N-acetylneuraminate + CTP → CMP-N-acetyl-beta-neuraminate(2-) + Diphosphate in the cytosol. CMP Sialic Acid Synthase (EC 2.7.7.43), encoded by ECIAI39_3442. MetaNetX MNXR68555.
- UDP-N-acetyl-alpha-D-glucosamine(2-) ⇌ UDP-N-acetyl-D-galactosamine(2-) in the cytosol. UDP-N-Acetylglucosamine 4-Epimerase (EC 5.1.3.7), encoded by ECIAI39_0727 or ECIAI39_0727. MetaNetX MNXR55978.
- (R)-3-Hydroxytetradecanoyl-[acyl-carrier protein] + UDP-N-acetyl-alpha-D-glucosamine(2-) ⇌ acyl carrier protein + UDP-3-O-(3-hydroxytetradecanoyl)-N-acetylglucosamine in the cytosol. UDP-N-acetylglucosamine acyltransferase (EC 2.3.1.129), encoded by YP_002406230.1 or ECIAI39_0184. MetaNetX MNXR38095.
- Phosphoenolpyruvate + UDP-N-acetyl-alpha-D-glucosamine(2-) ⇌ phosphate + UDP-N-acetyl-3-O-(1-carboxyvinyl)-D-glucosamine in the cytosol. UDP-N-acetylglucosamine 1-carboxyvinyltransferase (EC 2.5.1.7), encoded by ECIAI39_3684 or YP_002409587.1. MetaNetX MNXR55980.